AGORA2 Pseudomonas stutzeri NF13: Nucleotide interconversion
Organism: Pseudomonas stutzeri NF13
54 reactions and 36 genes.
Reactions are grouped by the subsystem they have in other AGORA2 strains.

reaction | equation | compartment | EC | gene rule | PMID
Adenylate Kinase | AMP + ATP <-> 2 ADP | cytoplasm | 2.7.4.3 | 1212548.4.2171_17.peg | -
adenylate kinase (Inorganic triphosphate) | AMP + triphosphate(5-) <-> ADP + Diphosphate | cytoplasm | 2.7.4.3 | B381_RS12115 or B381_RS10975 | -
Adentylate Kinase (GTP) | AMP + GTP <-> ADP + GDP | cytoplasm | 2.7.4.10, 2.7.4.4 | 1212548.4.2171_17.peg | -
Adenylate Cyclase | ATP -> 3,5-cyclic AMP(1-) + Diphosphate | cytoplasm | 4.6.1.1 | B381_RS10580 or B381_RS12145 or B381_RS05435 or B381_RS04850 or B381_RS12145 or B381_RS04850 or B381_RS05435 or B381_RS10580 | -
Adenosine Kinase | Adenosine + ATP -> ADP + AMP + H+ | cytoplasm | 2.7.1.20, 2.7.1.74 | - | -
ADPribose Diphosphatase | ADPribose + H2O -> AMP + 2 H+ + alpha-D-Ribose 5-phosphate | cytoplasm | 3.6.1.13 | B381_RS13890 | -
Adenylosuccinate Synthase | L-aspartate + GTP + IMP -> N6-(1,2-Dicarboxyethyl)-AMP + GDP + 2 H+ + phosphate | cytoplasm | 6.3.4.4 | 1212548.4.670.peg | -
AMP nucleosidase | AMP + H2O -> Adenine + alpha-D-Ribose 5-phosphate | cytoplasm | 3.2.2.4 | B381_RS14210 | -
Ap4A hydrolase | P(1),P(4)-bis(5-adenosyl) tetraphosphate(4-) + H2O -> 2 ADP + 2 H+ | cytoplasm | 3.6.1.41 | B381_RS11645 | -
3, 5-Bisphosphate Nucleotidase | H2O + adenosine 3,5-bismonophosphate(4-) -> AMP + phosphate | cytoplasm | 3.1.3.7, 3.1.3.97 | B381_RS18300 | -
Cytidylate Kinase (CMP) | ATP + CMP <-> ADP + CDP | cytoplasm | 2.7.4.14, 2.7.4.25 | B381_RS16400 | -
adenylate kinase (CTP) | AMP + CTP <-> ADP + CDP | cytoplasm | - | 1212548.4.2171_17.peg | -
Nucleoside-Diphosphate Kinase (ATP:CDP) | ATP + CDP <-> ADP + CTP | cytoplasm | 2.7.4.6 | B381_RS02030 | -
dCTP deaminase | CTP + H2O + H+ -> Ammonium + UTP | cytoplasm | 3.5.4.13 | B381_RS15970 | -
CTP Synthase (NH3) | ATP + Ammonium + UTP -> ADP + CTP + 2 H+ + phosphate | cytoplasm | 6.3.4.2 | B381_RS06140 | -
ribonucleoside-triphosphate reductase (CTP) | CTP + Reduced thioredoxin -> dCTP + H2O + Oxidized thioredoxin | cytoplasm | 1.17.4.2 | B381_RS07420 | -
adenylate kinase (dCTP) | AMP + dCTP <-> ADP + dCDP | cytoplasm | - | 1212548.4.2171_17.peg | -
Cytidylate Kinase (dCMP) | ATP + dCMP <-> ADP + dCDP | cytoplasm | 2.7.4.13, 2.7.4.14, 2.7.4.25 | B381_RS16400 | -
Nucleoside-Diphosphate Kinase (ATP:dCDP) | ATP + dCDP <-> ADP + dCTP | cytoplasm | 2.7.4.6 | B381_RS02030 | -
dCTP deaminase | dCTP + H2O + H+ -> dUTP + Ammonium | cytoplasm | 3.5.4.13 | B381_RS15970 | -
adenylate kinase (dUTP) | AMP + dUTP <-> ADP + dUDP | cytoplasm | - | 1212548.4.2171_17.peg | -
Nucleoside-Diphosphate Kinase (ATP:dUDP) | ATP + dUDP <-> ADP + dUTP | cytoplasm | 2.7.4.6 | B381_RS02030 | -
Nucleoside-Diphosphate Kinase (ATP:UDP) | ATP + UDP <-> ADP + UTP | cytoplasm | 2.7.4.6 | 1212548.4.387_16.peg | -
ribonucleoside-triphosphate reductase (UTP) | Reduced thioredoxin + UTP -> dUTP + H2O + Oxidized thioredoxin | cytoplasm | 1.17.4.2 | B381_RS07420 | -
Uridine triphosphate:AMP phosphotransferase | AMP + UTP <-> ADP + UDP | cytoplasm | 2.7.4.10 | 1212548.4.2171_17.peg | -
Ribonucleoside-Diphosphate Reductase (CDP) | CDP + Reduced thioredoxin -> dCDP + H2O + Oxidized thioredoxin | cytoplasm | 1.17.4.1 | B381_RS21120 or B381_RS21125 | -
Deoxyadenosine Deaminase | 2-deoxyadenosine + H2O + H+ -> Deoxyinosine + Ammonium | cytoplasm | 3.5.4.4 | B381_RS03780 | -
Deoxyguanylate Kinase (dGMP:ATP) | ATP + dGMP <-> ADP + dGDP | cytoplasm | 2.7.4.12, 2.7.4.13, 2.7.4.8 | B381_RS00980 or B381_RS20905 | -
adenylate kinase (dGTP) | AMP + dGTP <-> ADP + dGDP | cytoplasm | - | 1212548.4.2171_17.peg | -
Nucleoside-Diphosphate Kinase (ATP:dGDP) | ATP + dGDP <-> ADP + dGTP | cytoplasm | 2.7.4.6 | B381_RS02030 | -
hypoxanthine dehydrogenase | H2O + Hypoxanthine + NAD+ -> H+ + NADH + Xanthine | cytoplasm | 1.17.1.4 | B381_RS15250 or B381_RS11125 or B381_RS02260 or B381_RS02255 or B381_RS02255 | -
IMP Dehydrogenase | H2O + IMP + NAD+ -> H+ + NADH + Xanthosine 5-phosphate | cytoplasm | 1.1.1.205 | 1212548.4.360_19.peg | -
GMP Synthase | ATP + L-glutamine + H2O + Xanthosine 5-phosphate -> AMP + L-glutamate + GMP + 2 H+ + Diphosphate | cytoplasm | 6.3.5.2 | 1212548.4.362_17.peg | -
Guanylate Kinase (GMP:ATP) | ATP + GMP <-> ADP + GDP | cytoplasm | 2.7.4.8 | B381_RS20905 or B381_RS00980 | -
guanylate kinase (GMPdATP) | dATP + GMP <-> dADP + GDP | cytoplasm | 2.7.4.8 | B381_RS00980 or B381_RS20905 | -
adenylate kinase (dATP) | AMP + dATP <-> ADP + dADP | cytoplasm | - | 1212548.4.2171_17.peg | -
Nucleoside-Diphosphate Kinase (ATP:dADP) | ATP + dADP <-> ADP + dATP | cytoplasm | 2.7.4.6 | B381_RS02030 | -
ATP:AMP Phosphotransferase Ec:2.7.4.11 | ATP + dAMP(2-) <-> ADP + dADP | cytoplasm | 2.7.4.11 | B381_RS12115 or B381_RS10975 | -
Nucleoside-Diphosphate Kinase (ATP:GDP) | ATP + GDP <-> ADP + GTP | cytoplasm | 2.7.4.6 | B381_RS02030 | -
guanosine-3,5-bis(diphosphate) 3-diphosphatase | H2O + Guanosine 3,5-bis(diphosphate) -> GDP + Diphosphate | cytoplasm | 3.1.7.2 | B381_RS00990 or B381_RS21310 | -
Ribonucleoside-Diphosphate Reductase (ADP) | ADP + Reduced thioredoxin -> dADP + H2O + Oxidized thioredoxin | cytoplasm | 1.17.4.1 | B381_RS21120 or B381_RS21125 | -
Ribonucleoside-Diphosphate Reductase (GDP) | GDP + Reduced thioredoxin -> dGDP + H2O + Oxidized thioredoxin | cytoplasm | 1.17.4.1 | B381_RS21120 or B381_RS21125 | -
Ribonucleoside-Diphosphate Reductase (UDP) | Reduced thioredoxin + UDP -> dUDP + H2O + Oxidized thioredoxin | cytoplasm | 1.17.4.1 | B381_RS21120 or B381_RS21125 | -
ribonucleoside-triphosphate reductase (ATP) | ATP + Reduced thioredoxin -> dATP + H2O + Oxidized thioredoxin | cytoplasm | 1.17.4.2 | B381_RS07420 | -
ribonucleoside-triphosphate reductase (GTP) | GTP + Reduced thioredoxin -> dGTP + H2O + Oxidized thioredoxin | cytoplasm | 1.17.4.2 | B381_RS07420 | -
Sulfate Adenylyltransferase | ATP + H+ + sulfate -> 5-adenylyl sulfate(2-) + Diphosphate | cytoplasm | 2.7.7.4 | 1212548.4.3473_9.peg or 1212548.4.3475_10.peg | -
Adenylyl-Sulfate Kinase | 5-adenylyl sulfate(2-) + ATP -> ADP + H+ + Phosphoadenosine phosphosulfate | cytoplasm | 2.7.1.25 | 1212548.4.1263.peg or 1212548.4.3473_9.peg | -
Thymidylate Synthase | dUMP + 5,10-Methylenetetrahydrofolate -> 7,8-Dihydrofolate + dTMP | cytoplasm | 2.1.1.45 | 1212548.4.3518_20.peg | -
DTMP Kinase | ATP + dTMP -> ADP + dTDP | cytoplasm | 2.7.4.12, 2.7.4.13, 2.7.4.9 | B381_RS07115 | -
adenylate kinase (dTTP) | AMP + dTTP <-> ADP + dTDP | cytoplasm | - | 1212548.4.2171_17.peg | -
Nucleoside-Diphosphate Kinase (ATP:dTDP) | ATP + dTDP <-> ADP + dTTP | cytoplasm | 2.7.4.6 | B381_RS02030 | -
UMP Kinase | ATP + UMP <-> ADP + UDP | cytoplasm | 2.7.4.14, 2.7.4.22, 2.7.4.4 | - | -
ITPcytidine 5-phosphotransferase | Cytidine + ITP(3-) -> CMP + H+ + IDP(3-) | cytoplasm | 2.7.4.14 | B381_RS16400 | -
Nucleoside-Diphosphate Kinase (ATP:IDP) | ATP + IDP(3-) <-> ADP + ITP(3-) | cytoplasm | 2.7.4.6 | B381_RS02030 | -

Genes: 1212548.4.2171_17.peg, B381_RS12115, B381_RS10975, B381_RS10580, B381_RS12145, B381_RS05435, B381_RS04850, B381_RS13890, 1212548.4.1263.peg, 1212548.4.3473_9.peg, 1212548.4.670.peg, B381_RS14210, B381_RS11645, B381_RS18300, B381_RS06140, B381_RS16400, B381_RS03780, B381_RS15970, B381_RS00980, B381_RS20905, B381_RS07115, 1212548.4.362_17.peg, B381_RS15250, B381_RS11125, B381_RS02260, B381_RS02255, 1212548.4.360_19.peg, B381_RS02030, 1212548.4.387_16.peg, B381_RS00990, B381_RS21310, B381_RS21120, B381_RS21125, B381_RS07420, 1212548.4.3475_10.peg, 1212548.4.3518_20.peg